One subsystem of AGORA2 Blautia torques ERR1022291, a genome-scale metabolic model of Blautia torques ERR1022291, version 2.01: 15 reactions and 13 genes.

- L-aspartate + H2O + O2 → Hydrogen peroxide + Ammonium + Oxaloacetate in the cytosol. L-aspartate oxidase (EC 1.4.3.16), encoded by ERR1022291.contigs.RAST.CDS.3075. MetaNetX MNXR81763.
- L-aspartate + Fumarate → H+ + Iminoaspartate + Succinate in the cytosol. L-aspartate oxidase (EC 1.4.3.16), no gene assigned.
- Dihydroxyacetone phosphate + Iminoaspartate → 2 H2O + phosphate + quinolinate(2-) in the cytosol. quinolinate synthase (EC 4.1.99.-), encoded by ERR1022291.contigs.RAST.CDS.3076. MetaNetX MNXR84092.
- 2 H+ + 5-Phospho-alpha-D-ribose 1-diphosphate + quinolinate(2-) → CO2 + Nicotinate D-ribonucleotide + Diphosphate in the cytosol. Nicotinate-Nucleotide Diphosphorylase (Carboxylating) (EC 2.4.2.19), encoded by ERR1022291.contigs.RAST.CDS.3074. Rhea 12736; KEGG R03348; MetaNetX MNXR101980.
- ATP + H+ + Nicotinate D-ribonucleotide → Deamino-NAD+ + Diphosphate in the cytosol. Nicotinate-Nucleotide Adenylyltransferase (EC 2.7.7.1, 2.7.7.18), encoded by ERR1022291.contigs.RAST.CDS.2686. Rhea 22863; KEGG R03005; MetaNetX MNXR101978.
- ATP + Deamino-NAD+ + Ammonium → AMP + H+ + NAD+ + Diphosphate in the cytosol. NAD synthase (nh3) (EC 6.3.1.5, 6.3.5.1), encoded by ERR1022291.contigs.RAST.CDS.1116. Rhea 21191; KEGG R00189; MetaNetX MNXR101897.
- ATP + Deamino-NAD+ + L-glutamine + H2O → AMP + L-glutamate + H+ + NAD+ + Diphosphate in the cytosol. NAD Synthase (Glutamine-Hydrolysing) (EC 6.3.5.1), encoded by ERR1022291.contigs.RAST.CDS.1116. Rhea 24387; KEGG R00257; MetaNetX MNXR97678.
- 5,6-Dimethylbenzimidazole + Nicotinate D-ribonucleotide → N1-(5-Phospho-alpha-D-ribosyl)-5,6-dimethylbenzimidazole + H+ + Nicotinate in the cytosol. Nicotinate-nucleotide dimethylbenzimidazole phosphoribosyltransferase (EC 2.4.2.21), encoded by ERR1022291.contigs.RAST.CDS.3012. MetaNetX MNXR3837.
- H+ + Nicotinate + 5-Phospho-alpha-D-ribose 1-diphosphate → Nicotinate D-ribonucleotide + Diphosphate in the cytosol. NAPRTase (EC 2.4.2.11), encoded by ERR1022291.contigs.RAST.CDS.1355. MetaNetX MNXR101910.
- H2O + Nicotinate D-ribonucleotide → Nicotinate D-ribonucleoside + phosphate in the cytosol. Nicotinate D-Ribonucleotide Phosphohydrolase (EC 3.1.3.-, 3.1.3.5), encoded by ERR1022291.contigs.RAST.CDS.397 or ERR1022291.contigs.RAST.CDS.2806 or ERR1022291.contigs.RAST.CDS.808 or ERR1022291.contigs.RAST.CDS.1647. Rhea 30938; KEGG R03346; MetaNetX MNXR102027.
- H+ + Nicotinate + alpha-D-Ribose 1-phosphate ⇌ Nicotinate D-ribonucleoside + phosphate in the cytosol. nucleotide phosphatase (EC 2.4.2.1), encoded by ERR1022291.contigs.RAST.CDS.1363. MetaNetX MNXR3856.
- L-aspartate + O2 → Hydrogen peroxide + H+ + Iminoaspartate in the cytosol. L-aspartate oxidase (EC 1.4.3.16), encoded by ERR1022291.contigs.RAST.CDS.3075. MetaNetX MNXR81767.
- ATP + NAD+ → ADP + H+ + NADP+ in the cytosol. NAD Kinase (EC 2.7.1.23), encoded by ERR1022291.contigs.RAST.CDS.876. Rhea 18632; KEGG R00104; MetaNetX MNXR101882.
- dTTP + NAD+ → dTDP + H+ + NADP+ in the cytosol. NAD kinase (dTTP) (EC 2.7.1.23), encoded by ERR1022291.contigs.RAST.CDS.876. MetaNetX MNXR94325.
- phosphate + N-Ribosylnicotinamide ⇌ H+ + Nicotinamide + alpha-D-Ribose 1-phosphate in the cytosol. Purine-Nucleoside Phosphorylase (EC 2.4.2.-, 2.4.2.1), encoded by ERR1022291.contigs.RAST.CDS.1363. KEGG R02294; MetaNetX MNXR103048.

Subsystem: NAD metabolism